De Novo Triacylglycerol Biosynthesis TG(20:3(5Z,8Z,11Z)/15:0/18:4(6Z,9Z,12Z,15Z)) (SMP0155624, PW157293)

Organism: Bos taurus
Category: Metabolite Pathway / Metabolic
Propagated by homology from SMP0023019

Description
A triglyceride (TG, triacylglycerol, TAG, or triacylglyceride) is an ester derived from glycerol and three fatty acids. Triglycerides are the main constituents of body fat in humans and other animals, as well as vegetable fat. They are also present in the blood to enable the bidirectional transference of adipose fat and blood glucose from the liver, and are a major component of human skin oils. (Wikipedia) De novo biosynthesis of triglycerides is also known as the phosphatidic acid pathway, and it is mainly associated with the liver and adipose tissue. All membrane-localized enzymes are coloured dark green in the image. First, dihydroxyacetone phosphate (or glycerone phosphate) from glycolysis is used by the cytosolic enzyme glycerol-3-phosphate dehydrogenase [NAD(+)] to synthesize sn-glycerol 3-phosphate. Second, the mitochondrial outer membrane enzyme glycerol-3-phosphate acyltransferase esterifies an acyl-group to the sn-1 position of sn-glycerol 3-phosphate to form 1-acyl-sn-glycerol 3-phosphate (lysophosphatidic acid or LPA). The next three steps are localized to the endoplasmic reticulum membrane. The enzyme 1-acyl-sn-glycerol-3-phosphate acyltransferase converts LPA into phosphatidic acid (1,2-diacyl-sn-glycerol 3-phosphate) by esterifying an acyl-group to the sn-2 position of the glycerol backbone. Next, magnesium-dependent phosphatidate phosphatase catalyzes the conversion of phosphatidic acid into diacylglycerol. Last, the enzyme diacylglycerol O-acyltransferase synthesizes triacylglycerol from diacylglycerol and a fatty acyl-CoA.

Reactions among these elements
1. Dihydroxyacetone phosphate + NADH => Glycerol 3-phosphate + NAD; enzyme: Glycerol-3-phosphate dehydrogenase [NAD(+)], cytoplasmic (GPD1)
2. Meadoyl-CoA + Glycerol 3-phosphate => Coenzyme A + LysoPA(20:3(5Z,8Z,11Z)/0:0); enzyme: Glycerol-3-phosphate acyltransferase (GNPAT)
3. LysoPA(20:3(5Z,8Z,11Z)/0:0) + Pentadecanoyl-CoA => Coenzyme A + PA(20:3(5Z,8Z,11Z)/15:0); enzyme: 1-Acyl-sn-glycerol-3-phosphate acyltransferase
4. PA(20:3(5Z,8Z,11Z)/15:0) + Water => DG(20:3(5Z,8Z,11Z)/15:0/0:0) + Phosphate; enzyme: Phosphatidate phosphatase
5. DG(20:3(5Z,8Z,11Z)/15:0/0:0) + Stearidonoyl-CoA => TG(20:3(5Z,8Z,11Z)/15:0/18:4(6Z,9Z,12Z,15Z)) + Coenzyme A; enzyme: Diacylglycerol O-acyltransferase

Proteins
Glycerol-3-phosphate dehydrogenase [NAD(+)], cytoplasmic (GPD1, Q5EA88)

Metabolites
Coenzyme A; DG(20:3(5Z,8Z,11Z)/15:0/0:0); Dihydroxyacetone phosphate; Glycerol 3-phosphate; Hydrogen Ion; LysoPA(20:3(5Z,8Z,11Z)/0:0); Meadoyl-CoA; NAD; NADH; PA(20:3(5Z,8Z,11Z)/15:0); Pentadecanoyl-CoA; Phosphate; Stearidonoyl-CoA; TG(20:3(5Z,8Z,11Z)/15:0/18:4(6Z,9Z,12Z,15Z)); Water

References
PMID 16305752, PMID 16276094, PMID 11860120, PMID 19393038, PMID 11827942, PMID 12077321